Others in Escherichia coli 99 0815
Subsystem of AGORA2 Escherichia coli 99 0815, a genome-scale metabolic model of Escherichia coli 99 0815, version 2.01. It holds 6 reactions and 8 genes.

reaction | equation | compartment | EC | gene rule | PMID
Carnityl-CoA dehydratse | L-Carnitinyl-CoA ⇌ crotonobetainyl-CoA + H2O | cytosol | 4.2.1.149 | BC13_RS23450 or WP_001303785.1 | -
2,3-dihydroxybenzoate adenylate synthase | 2,3-Dihydroxybenzoate + ATP + H+ → (2,3-Dihydroxybenzoyl)adenylate + Diphosphate | cytosol | 2.7.7.58 | BC13_RS20705 | -
Protein arginine iminohydrolase | L-Arginyl-Protein + H2O + H+ ⇌ Ammonium + Protein L-citrulline | cytosol | - | BC13_RS21025 | -
NADPH protein-disulfide oxidoreductase | NADP+ + Protein dithiol ⇌ H+ + NADPH + Protein disulfide | cytosol | - | BC13_RS01825 | -
triphosphoribosyl-dephospho-CoA synthase | ATP + Dephospho-CoA + H+ ⇌ Adenine + 2-(5-triphosphoribosyl)-3-dephospho-CoA | cytosol | - | BC13_RS09740 or WP_001295473.1 | -
Peptide-methionine thioredoxin-disulfide S-oxidoreductase | H2O + Peptide-L-methionine + Oxidized thioredoxin ⇌ Peptide-L-methionine (R)-S-oxide + Reduced thioredoxin | cytosol | - | BC13_RS14375 | -

Genes: BC13_RS23450, WP_001303785.1, BC13_RS20705, BC13_RS21025, BC13_RS01825, BC13_RS09740, WP_001295473.1, BC13_RS14375